One subsystem of KBase model GCF_000024085.1, a genome-scale metabolic model of Kangiella koreensis DSM 16069: 6 reactions and 13 genes.
The model file names no subsystems; reactions are grouped by the subsystem or pathway that their identifiers have in BiGG, VMH, KEGG or MetaCyc, so a group may be only a fragment of its pathway.

1. gamma-L-Glutamyl-L-cysteine:glycine ligase (ADP-forming), EC 6.3.2.3
   ATP + Glycine + gamma-Glutamylcysteine → ADP + Phosphate + GSH + H+  (cytosol)
   Genes: KKOR_RS01100

2. Glutathione:hydrogen-peroxide oxidoreductase, EC 1.11.1.9
   H2O2 + 2 GSH → 2 H2O + Oxidized glutathione  (cytosol)
   Genes: KKOR_RS03820

3. glutathione:NADP+ oxidoreductase, EC 1.6.4.2, 1.8.1.7
   NADP + 2 GSH ⇌ NADPH + H+ + Oxidized glutathione  (cytosol)
   Genes: KKOR_RS12795

4. glutathione gamma-glutamylaminopeptidase, EC 2.3.2.2, 3.4.19.13
   H2O + GSH ⇌ L-Glutamate + Cys-Gly  (cytosol)
   Genes: KKOR_RS07930 and KKOR_RS08510

5. L-Glutamate:L-cysteine gamma-ligase (ADP-forming), EC 6.3.2.2
   ATP + L-Glutamate + L-Cysteine → ADP + Phosphate + H+ + gamma-Glutamylcysteine  (cytosol)
   Genes: KKOR_RS04090

6. L-cysteinylglycine dipeptidase, EC 3.4.11.1, 3.4.11.2, 3.4.11.23
   H2O + Cys-Gly ⇌ Glycine + L-Cysteine  (cytosol)
   Genes: KKOR_RS09635 or KKOR_RS09150 or (KKOR_RS07450 and KKOR_RS11050 and KKOR_RS11060) or KKOR_RS08700 or KKOR_RS01790 or KKOR_RS08700

Subsystem: Glutathione metabolism